Faecimonas_gallistercoris_corn_gapFilled_adapted (ParkinsonLab/Chicken_microbiome): arsenate detoxification I
Organism: an organism or community that the file does not name
3 reactions and 13 genes.

- H2O + ATP -> Phosphate + H+ + ADP in the cytosol. ATP phosphohydrolase (protein-secreting) (EC 7.6.2.2, 3.6.3.44), encoded by k141_293_145_1221 and (k141_299_15018_16118 or k141_299_12637_13518 or k141_313_49879_48308 or k141_365_1483_41 or k141_367_13025_13753 or k141_371_4475_6013 or k141_388_43226_43933 or k141_403_9318_11294) and k141_313_48300_46486 and k141_401_16431_19205.
- H2O [cytosol] + ATP [cytosol] + Phosphate [extracellular space] -> 2 Phosphate [cytosol] + H+ [cytosol] + ADP [cytosol]. phosphate-transporting ATPase (EC 3.6.3.27, 3.A.1.7.-, 7.3.2.1), encoded by k141_299_15018_16097 or k141_299_12637_13518 or k141_313_48300_46486 or k141_313_49879_48308 or k141_293_145_1221 or k141_401_24429_25421.
- H2O [cytosol] + ATP [cytosol] + fe3 [extracellular space] -> Phosphate [cytosol] + H+ [cytosol] + ADP [cytosol] + fe3 [cytosol]. ATP phosphohydrolase (ferric-ion-transporting) (EC 3.6.3.30, 7.2.2.e), encoded by k141_293_145_1221 and (k141_299_15018_16118 or k141_371_4475_6013).

Genes: k141_293_145_1221, k141_299_15018_16118, k141_299_12637_13518, k141_313_49879_48308, k141_365_1483_41, k141_367_13025_13753, k141_371_4475_6013, k141_388_43226_43933, k141_403_9318_11294, k141_313_48300_46486, k141_401_16431_19205, k141_299_15018_16097, k141_401_24429_25421